Limosilactobacillus_frumenti_MAG_01__testmultiplegenomes.RAST.fbamodel (TheMEMOLab/SalmonMicrobialGenomeAtlas_SMGA): Reactions with no subsystem (part 3 of 3)
Organism: Limosilactobacillus frumenti
219 reactions and 166 genes.

146. aminopeptidase (rxn12643_c0), EC 3.4.13.18
   H2O + Ala-Leu => L-Alanine + L-Leucine  (cytosol_0)
   Genes: Limosilactobacillus_frumenti_MAG_01__testmultiplegenomes.RAST.CDS.4 or Limosilactobacillus_frumenti_MAG_01__testmultiplegenomes.RAST.CDS.70

147. 15-methyl-3-hydroxy-hexa-decanoyl-ACP hydro-lyase (rxn05406_c0), EC 4.2.1.0
   15-methyl-3-hydroxy-hexa-decanoyl-ACP <=> H2O + 15-methyl-trans-hexa-dec-2-enoyl-ACP  (cytosol_0)
   Genes: Limosilactobacillus_frumenti_MAG_01__testmultiplegenomes.RAST.CDS.500 or Limosilactobacillus_frumenti_MAG_01__testmultiplegenomes.RAST.CDS.508

148. 15-methyl-trans-hexa-dec-2-enoyl-ACP:NAD+ oxidoreductase (A-specific) (rxn05444_c0), EC 1.3.1.0
   NADH + H+ + 15-methyl-trans-hexa-dec-2-enoyl-ACP => NAD + 15-methyl-hexa-decanoyl-ACP  (cytosol_0)
   Genes: Limosilactobacillus_frumenti_MAG_01__testmultiplegenomes.RAST.CDS.496

149. myristoyl-lipoteichoic acid synthesis (n=24), linked, glucose substituted (rxn10299_c0), EC 2.4.1.52
   24 UDP-glucose + Myristoyllipoteichoic acid (n=24), linked, unsubstituted <=> 24 UDP + Myristoyllipoteichoic acid (n=24), linked, glucose substituted  (cytosol_0)
   Genes: (Limosilactobacillus_frumenti_MAG_01__testmultiplegenomes.RAST.CDS.465 or Limosilactobacillus_frumenti_MAG_01__testmultiplegenomes.RAST.CDS.1061 or Limosilactobacillus_frumenti_MAG_01__testmultiplegenomes.RAST.CDS.1062) or Limosilactobacillus_frumenti_MAG_01__testmultiplegenomes.RAST.CDS.94

150. Protein biosynthesis (rxn13782_c0)
   => Protein biosynthesis  (cytosol_0)
   Genes: (Limosilactobacillus_frumenti_MAG_01__testmultiplegenomes.RAST.CDS.1290 and Limosilactobacillus_frumenti_MAG_01__testmultiplegenomes.RAST.CDS.265 and Limosilactobacillus_frumenti_MAG_01__testmultiplegenomes.RAST.CDS.848 and Limosilactobacillus_frumenti_MAG_01__testmultiplegenomes.RAST.CDS.1365 and Limosilactobacillus_frumenti_MAG_01__testmultiplegenomes.RAST.CDS.213 and (Limosilactobacillus_frumenti_MAG_01__testmultiplegenomes.RAST.CDS.1168 or Limosilactobacillus_frumenti_MAG_01__testmultiplegenomes.RAST.CDS.299) and Limosilactobacillus_frumenti_MAG_01__testmultiplegenomes.RAST.CDS.1289 and Limosilactobacillus_frumenti_MAG_01__testmultiplegenomes.RAST.CDS.75 and Limosilactobacillus_frumenti_MAG_01__testmultiplegenomes.RAST.CDS.966 and Limosilactobacillus_frumenti_MAG_01__testmultiplegenomes.RAST.CDS.965 and Limosilactobacillus_frumenti_MAG_01__testmultiplegenomes.RAST.CDS.911 and Limosilactobacillus_frumenti_MAG_01__testmultiplegenomes.RAST.CDS.367 and Limosilactobacillus_frumenti_MAG_01__testmultiplegenomes.RAST.CDS.288 and Limosilactobacillus_frumenti_MAG_01__testmultiplegenomes.RAST.CDS.1283 and Limosilactobacillus_frumenti_MAG_01__testmultiplegenomes.RAST.CDS.491 and Limosilactobacillus_frumenti_MAG_01__testmultiplegenomes.RAST.CDS.1 and Limosilactobacillus_frumenti_MAG_01__testmultiplegenomes.RAST.CDS.20 and Limosilactobacillus_frumenti_MAG_01__testmultiplegenomes.RAST.CDS.475 and (Limosilactobacillus_frumenti_MAG_01__testmultiplegenomes.RAST.CDS.547 or Limosilactobacillus_frumenti_MAG_01__testmultiplegenomes.RAST.CDS.236 or Limosilactobacillus_frumenti_MAG_01__testmultiplegenomes.RAST.CDS.859) and (Limosilactobacillus_frumenti_MAG_01__testmultiplegenomes.RAST.CDS.805 or Limosilactobacillus_frumenti_MAG_01__testmultiplegenomes.RAST.CDS.1238) and Limosilactobacillus_frumenti_MAG_01__testmultiplegenomes.RAST.CDS.940 and Limosilactobacillus_frumenti_MAG_01__testmultiplegenomes.RAST.CDS.1288 and Limosilactobacillus_frumenti_MAG_01__testmultiplegenomes.RAST.CDS.674 and Limosilactobacillus_frumenti_MAG_01__testmultiplegenomes.RAST.CDS.801 and Limosilactobacillus_frumenti_MAG_01__testmultiplegenomes.RAST.CDS.47 and Limosilactobacillus_frumenti_MAG_01__testmultiplegenomes.RAST.CDS.1282 and Limosilactobacillus_frumenti_MAG_01__testmultiplegenomes.RAST.CDS.67 and Limosilactobacillus_frumenti_MAG_01__testmultiplegenomes.RAST.CDS.912 and Limosilactobacillus_frumenti_MAG_01__testmultiplegenomes.RAST.CDS.276 and Limosilactobacillus_frumenti_MAG_01__testmultiplegenomes.RAST.CDS.566 and Limosilactobacillus_frumenti_MAG_01__testmultiplegenomes.RAST.CDS.275 and Limosilactobacillus_frumenti_MAG_01__testmultiplegenomes.RAST.CDS.1273 and Limosilactobacillus_frumenti_MAG_01__testmultiplegenomes.RAST.CDS.993 and Limosilactobacillus_frumenti_MAG_01__testmultiplegenomes.RAST.CDS.540 and (Limosilactobacillus_frumenti_MAG_01__testmultiplegenomes.RAST.CDS.770 or Limosilactobacillus_frumenti_MAG_01__testmultiplegenomes.RAST.CDS.1555) and Limosilactobacillus_frumenti_MAG_01__testmultiplegenomes.RAST.CDS.1281 and Limosilactobacillus_frumenti_MAG_01__testmultiplegenomes.RAST.CDS.694 and Limosilactobacillus_frumenti_MAG_01__testmultiplegenomes.RAST.CDS.1497 and Limosilactobacillus_frumenti_MAG_01__testmultiplegenomes.RAST.CDS.642 and Limosilactobacillus_frumenti_MAG_01__testmultiplegenomes.RAST.CDS.638 and Limosilactobacillus_frumenti_MAG_01__testmultiplegenomes.RAST.CDS.1004 and Limosilactobacillus_frumenti_MAG_01__testmultiplegenomes.RAST.CDS.913 and Limosilactobacillus_frumenti_MAG_01__testmultiplegenomes.RAST.CDS.1296 and Limosilactobacillus_frumenti_MAG_01__testmultiplegenomes.RAST.CDS.1271 and Limosilactobacillus_frumenti_MAG_01__testmultiplegenomes.RAST.CDS.903 and Limosilactobacillus_frumenti_MAG_01__testmultiplegenomes.RAST.CDS.1284 and Limosilactobacillus_frumenti_MAG_01__testmultiplegenomes.RAST.CDS.229 and Limosilactobacillus_frumenti_MAG_01__testmultiplegenomes.RAST.CDS.284 and Limosilactobacillus_frumenti_MAG_01__testmultiplegenomes.RAST.CDS.230 and Limosilactobacillus_frumenti_MAG_01__testmultiplegenomes.RAST.CDS.11 and Limosilactobacillus_frumenti_MAG_01__testmultiplegenomes.RAST.CDS.904) or Limosilactobacillus_frumenti_MAG_01__testmultiplegenomes.RAST.CDS.181 or Limosilactobacillus_frumenti_MAG_01__testmultiplegenomes.RAST.CDS.1274

151. polyphosphate kinase (rxn09176_c0), EC 2.7.4.1
   ATP + Phosphate <=> ADP + PPi  (cytosol_0)
   Genes: Limosilactobacillus_frumenti_MAG_01__testmultiplegenomes.RAST.CDS.954

152. dTDP-6-deoxy-L-mannose:NADP+ 4-oxidoreductase (rxn03269_c0), EC 1.1.1.133
   NADP + GDP-L-rhamnose <=> NADPH + H+ + GDP-4-oxo-L-rhamnose  (cytosol_0)
   Genes: Limosilactobacillus_frumenti_MAG_01__testmultiplegenomes.RAST.CDS.1393

153. N-Acetyl-D-glucosamine(anhydrous)N-Acetylmuramyl-tripeptide amidase (rxn08073_c0)
   H2O + N-Acetyl-D-glucosamine(anhydrous)N-Acetylmuramyl-tripeptide <=> L-alanine-D-glutamate-meso-2,6-diaminoheptanedioate + N-Acetyl-D-glucosamine(anhydrous)N-Acetylmuramic acid  (cytosol_0)
   Genes: Limosilactobacillus_frumenti_MAG_01__testmultiplegenomes.RAST.CDS.1525 or Limosilactobacillus_frumenti_MAG_01__testmultiplegenomes.RAST.CDS.905

154. anhydrous-N-Acetylmuramyl-tripeptide amidase (rxn08123_c0)
   H2O + 1,6-anhydrous-N-Acetylmuramyl-tripeptide <=> L-alanine-D-glutamate-meso-2,6-diaminoheptanedioate + 1,6-anhydrous-N-Acetylmuramate  (cytosol_0)
   Genes: Limosilactobacillus_frumenti_MAG_01__testmultiplegenomes.RAST.CDS.905 or Limosilactobacillus_frumenti_MAG_01__testmultiplegenomes.RAST.CDS.1525

155. anhydrous-N-Acetylmuramyl-tetrapeptide amidase (rxn08124_c0)
   H2O + 1,6-anhydrous-N-Acetylmuramyl-tetrapeptide <=> L-alanine-D-glutamate-meso-2,6-diaminoheptanedioate-D-alanine + 1,6-anhydrous-N-Acetylmuramate  (cytosol_0)
   Genes: Limosilactobacillus_frumenti_MAG_01__testmultiplegenomes.RAST.CDS.905 or Limosilactobacillus_frumenti_MAG_01__testmultiplegenomes.RAST.CDS.1525

156. isohexadecanoyl-Diacylglycerol kinase (rxn10258_c0), EC 2.7.1.107
   ATP + 1,2-Diisohexadecanoyl-sn-glycerol => ADP + 1,2-diisohexadecanoyl-sn-glycerol 3-phosphate  (cytosol_0)
   Genes: Limosilactobacillus_frumenti_MAG_01__testmultiplegenomes.RAST.CDS.962

157. isohexadecanoyl-phosphatidate cytidylyltransferase (rxn10225_c0), EC 2.7.7.41
   CTP + 1,2-diisohexadecanoyl-sn-glycerol 3-phosphate => PPi + H+ + CDP-1,2-diisohexadecanoylglycerol  (cytosol_0)
   Genes: Limosilactobacillus_frumenti_MAG_01__testmultiplegenomes.RAST.CDS.372

158. Lysophospholipase L2 (2-acylglycerophosphoglycerol, n-C14:1) (rxn08847_c0), EC 3.1.1.5
   H2O + 2-Acyl-sn-glycero-3-phosphoglycerol tetradec-7-enoyl => H+ + Glycerophosphoglycerol + tetradecenoate  (cytosol_0)
   Genes: (Limosilactobacillus_frumenti_MAG_01__testmultiplegenomes.RAST.CDS.1256 or Limosilactobacillus_frumenti_MAG_01__testmultiplegenomes.RAST.CDS.634) or Limosilactobacillus_frumenti_MAG_01__testmultiplegenomes.RAST.CDS.538

159. diacylglycerol kinase (n-C18:0) (rxn08299_c0), EC 2.7.1.107
   ATP + 1,2-Diacyl-sn-glycerol dioctadecanoyl => ADP + 1,2-dioctadecanoyl-sn-glycerol 3-phosphate  (cytosol_0)
   Genes: Limosilactobacillus_frumenti_MAG_01__testmultiplegenomes.RAST.CDS.962

160. CDP-diacylglycerol synthetase (n-C18:0) (rxn08311_c0), EC 2.7.7.41
   CTP + 1,2-dioctadecanoyl-sn-glycerol 3-phosphate => PPi + H+ + CDP-1,2-dioctadecanoylglycerol  (cytosol_0)
   Genes: Limosilactobacillus_frumenti_MAG_01__testmultiplegenomes.RAST.CDS.372

161. Poly(glycerol-phosphate) alpha-glucosyltransferase (rxn10193_c0), EC 2.4.1.52
   45 UDP-glucose + Prenol-45n teichoic acid <=> 45 UDP + Prenol-45n teichoic acid-glucose substituted  (cytosol_0)
   Genes: Limosilactobacillus_frumenti_MAG_01__testmultiplegenomes.RAST.CDS.1062 or Limosilactobacillus_frumenti_MAG_01__testmultiplegenomes.RAST.CDS.465 or Limosilactobacillus_frumenti_MAG_01__testmultiplegenomes.RAST.CDS.1061

162. NADH:hydrogen-peroxide oxidoreductase (rxn00066_c0), EC 1.11.1.1
   NADH + H2O2 + H+ => 2 H2O + NAD  (cytosol_0)
   Genes: Limosilactobacillus_frumenti_MAG_01__testmultiplegenomes.RAST.CDS.10 or Limosilactobacillus_frumenti_MAG_01__testmultiplegenomes.RAST.CDS.9

163. ATP:D-fructose 6-phosphotransferase (rxn00547_c0), EC 2.7.1.1, 2.7.1.4
   ATP + D-Fructose => ADP + H+ + D-fructose-6-phosphate  (cytosol_0)
   Genes: Limosilactobacillus_frumenti_MAG_01__testmultiplegenomes.RAST.CDS.377

164. isoheptadecanoyl-Diacylglycerol kinase (rxn10253_c0), EC 2.7.1.107
   ATP + 1,2-Diisoheptadecanoyl-sn-glycerol <=> ADP + 1,2-diisoheptadecanoyl-sn-glycerol 3-phosphate  (cytosol_0)
   Genes: Limosilactobacillus_frumenti_MAG_01__testmultiplegenomes.RAST.CDS.962

165. isoheptadecanoyl-phosphatidate cytidylyltransferase (rxn10220_c0), EC 2.7.7.41
   CTP + 1,2-diisoheptadecanoyl-sn-glycerol 3-phosphate => PPi + H+ + CDP-1,2-diisoheptadecanoylglycerol  (cytosol_0)
   Genes: Limosilactobacillus_frumenti_MAG_01__testmultiplegenomes.RAST.CDS.372

166. 3-hydroxyacyl-[acyl-carrier-protein] dehydratase (n-C18:0) (rxn07979_c0), EC 4.2.1.61
   R-3-Hydroxyoctadecanoyl-acyl-carrierprotein- <=> H2O + trans-octadec-2-enoyl-[acyl-carrier protein]  (cytosol_0)
   Genes: Limosilactobacillus_frumenti_MAG_01__testmultiplegenomes.RAST.CDS.500 or Limosilactobacillus_frumenti_MAG_01__testmultiplegenomes.RAST.CDS.508

167. enoyl-[acyl-carrier-protein] reductase (NADH) (n-C18:0) (rxn08396_c0), EC 1.3.1.9
   NADH + H+ + trans-octadec-2-enoyl-[acyl-carrier protein] <=> NAD + Octadecanoyl-ACP  (cytosol_0)
   Genes: Limosilactobacillus_frumenti_MAG_01__testmultiplegenomes.RAST.CDS.496

168. 10-methyl-3-hydroxy-dodecanoyl-ACP hydro-lyase (rxn05373_c0), EC 4.2.1.0
   10-methyl-3-hydroxy-dodecanoyl-ACP <=> H2O + 10-methyl-trans-dodec-2-enoyl-ACP  (cytosol_0)
   Genes: Limosilactobacillus_frumenti_MAG_01__testmultiplegenomes.RAST.CDS.500 or Limosilactobacillus_frumenti_MAG_01__testmultiplegenomes.RAST.CDS.508

169. 10-methyl-trans-dodec-2-enoyl-ACP:NAD+ oxidoreductase (A-specific) (rxn05436_c0), EC 1.3.1.0
   NADH + H+ + 10-methyl-trans-dodec-2-enoyl-ACP => NAD + 10-methyl-dodecanoyl-ACP  (cytosol_0)
   Genes: Limosilactobacillus_frumenti_MAG_01__testmultiplegenomes.RAST.CDS.496

170. 3-Oxooctodecanoyl-ACP:malonyl-[acyl-carrier-protein] C-acyltransferase (decarboxylating) (rxn05460_c0), EC 2.3.1.0
   hexadecanoyl-acp + Malonyl-acyl-carrierprotein- => CO2 + ACP + 3-Oxooctodecanoyl-ACP  (cytosol_0)
   Genes: Limosilactobacillus_frumenti_MAG_01__testmultiplegenomes.RAST.CDS.502

171. 3-Hydroxyoctodecanoyl-ACP:NADP+ oxidoreductase (rxn05461_c0), EC 1.1.1.0
   NADPH + H+ + 3-Oxooctodecanoyl-ACP <=> NADP + 3-Hydroxyoctodecanoyl-ACP  (cytosol_0)
   Genes: Limosilactobacillus_frumenti_MAG_01__testmultiplegenomes.RAST.CDS.503

172. trans-Octodec-2-enoyl-ACP hydro-lyase (rxn05462_c0), EC 4.2.1.0
   3-Hydroxyoctodecanoyl-ACP <=> H2O + trans-Octodec-2-enoyl-ACP  (cytosol_0)
   Genes: Limosilactobacillus_frumenti_MAG_01__testmultiplegenomes.RAST.CDS.508 or Limosilactobacillus_frumenti_MAG_01__testmultiplegenomes.RAST.CDS.500

173. rxn04132 (rxn04132_c0)
   H2O + 5-Hydroxyisourate => CO2 + H+ + (R)-Allantoin  (cytosol_0)
   Genes: unknown gene

174. anteisopentadecanoyl-Diacylglycerol kinase (rxn10257_c0), EC 2.7.1.107
   ATP + 1,2-Dianteisopentadecanoyl-sn-glycerol <=> ADP + 1,2-dianteisopentadecanoyl-sn-glycerol 3-phosphate  (cytosol_0)
   Genes: Limosilactobacillus_frumenti_MAG_01__testmultiplegenomes.RAST.CDS.962

175. anteisopentadecanoyl-phosphatidate cytidylyltransferase (rxn10224_c0), EC 2.7.7.41
   CTP + 1,2-dianteisopentadecanoyl-sn-glycerol 3-phosphate => PPi + H+ + CDP-1,2-dianteisopentadecanoylglycerol  (cytosol_0)
   Genes: Limosilactobacillus_frumenti_MAG_01__testmultiplegenomes.RAST.CDS.372

176. Lysophospholipase L2 (2-acylglycerophosphoethanolamine, n-C14:1) (rxn08840_c0), EC 3.1.1.5
   H2O + 2-Acyl-sn-glycero-3-phosphoethanolamine tetradec-7-enoyl => H+ + Glycerophosphoethanolamine + tetradecenoate  (cytosol_0)
   Genes: (Limosilactobacillus_frumenti_MAG_01__testmultiplegenomes.RAST.CDS.634 or Limosilactobacillus_frumenti_MAG_01__testmultiplegenomes.RAST.CDS.1256) or Limosilactobacillus_frumenti_MAG_01__testmultiplegenomes.RAST.CDS.538

177. isotetradecanoyl-lipoteichoic acid synthesis (n=24), linked, glucose substituted (rxn10303_c0), EC 2.4.1.52
   24 UDP-glucose + Isotetradecanoyllipoteichoic acid (n=24), linked, unsubstituted <=> 24 UDP + Isotetradecanoyllipoteichoic acid (n=24), linked, glucose substituted  (cytosol_0)
   Genes: (Limosilactobacillus_frumenti_MAG_01__testmultiplegenomes.RAST.CDS.1061 or Limosilactobacillus_frumenti_MAG_01__testmultiplegenomes.RAST.CDS.465 or Limosilactobacillus_frumenti_MAG_01__testmultiplegenomes.RAST.CDS.1062) or Limosilactobacillus_frumenti_MAG_01__testmultiplegenomes.RAST.CDS.94

178. 9-methyl-trans-dec-2-enoyl-ACP:NAD+ oxidoreductase (A-specific) (rxn05441_c0), EC 1.3.1.0
   NADH + H+ + 9-methyl-trans-dec-2-enoyl-ACP => NAD + 9-methyl-decanoyl-ACP  (cytosol_0)
   Genes: Limosilactobacillus_frumenti_MAG_01__testmultiplegenomes.RAST.CDS.496

179. 4-methyl-trans-pent-2-enoyl-ACP:NAD+ oxidoreductase (A-specific) (rxn05445_c0), EC 1.3.1.0
   NADH + H+ + 4-methyl-trans-pent-2-enoyl-ACP => NAD + 4-methyl-pentanoyl-ACP  (cytosol_0)
   Genes: Limosilactobacillus_frumenti_MAG_01__testmultiplegenomes.RAST.CDS.496

180. 12-methyl-trans-tridec-2-enoyl-ACP:NAD+ oxidoreductase (A-specific) (rxn05449_c0), EC 1.3.1.0
   NADH + H+ + 12-methyl-trans-tridec-2-enoyl-ACP => NAD + 12-methyl-tridecanoyl-ACP  (cytosol_0)
   Genes: Limosilactobacillus_frumenti_MAG_01__testmultiplegenomes.RAST.CDS.496

181. 4-methyl-3-hydroxy-hexanoyl-ACP hydro-lyase (rxn05361_c0), EC 4.2.1.0
   4-methyl-3-hydroxy-hexanoyl-ACP <=> H2O + 4-methyl-trans-hex-2-enoyl-ACP  (cytosol_0)
   Genes: Limosilactobacillus_frumenti_MAG_01__testmultiplegenomes.RAST.CDS.500 or Limosilactobacillus_frumenti_MAG_01__testmultiplegenomes.RAST.CDS.508

182. 4-methyl-trans-hex-2-enoyl-ACP:NAD+ oxidoreductase (A-specific) (rxn05433_c0), EC 1.3.1.0
   NADH + H+ + 4-methyl-trans-hex-2-enoyl-ACP => NAD + 4-methyl-hexanoyl-ACP  (cytosol_0)
   Genes: Limosilactobacillus_frumenti_MAG_01__testmultiplegenomes.RAST.CDS.496

183. isohexadecanoyl-lipoteichoic acid synthesis (n=24), linked, glucose substituted (rxn10306_c0), EC 2.4.1.52
   24 UDP-glucose + Isohexadecanoyllipoteichoic acid (n=24), linked, unsubstituted <=> 24 UDP + Isohexadecanoyllipoteichoic acid (n=24), linked, glucose substituted  (cytosol_0)
   Genes: (Limosilactobacillus_frumenti_MAG_01__testmultiplegenomes.RAST.CDS.1062 or Limosilactobacillus_frumenti_MAG_01__testmultiplegenomes.RAST.CDS.465 or Limosilactobacillus_frumenti_MAG_01__testmultiplegenomes.RAST.CDS.1061) or Limosilactobacillus_frumenti_MAG_01__testmultiplegenomes.RAST.CDS.94

184. Lysophospholipase L2 (2-acylglycerophosphotidate, n-C14:1) (rxn08819_c0), EC 3.1.1.5
   H2O + 2-tetradec-7-enoyl-sn-glycerol 3-phosphate => 2 H+ + Glycerol-3-phosphate + tetradecenoate  (cytosol_0)
   Genes: (Limosilactobacillus_frumenti_MAG_01__testmultiplegenomes.RAST.CDS.634 or Limosilactobacillus_frumenti_MAG_01__testmultiplegenomes.RAST.CDS.1256) or Limosilactobacillus_frumenti_MAG_01__testmultiplegenomes.RAST.CDS.538

185. murein D,D-endopeptidase (murein4px4px4p) (periplasm) (rxn08898_c0)
   H2O + three disacharide linked murein units (tetrapeptide crosslinked tetrapeptide (A2pm->D-ala) & tetrapeptide corsslinked tetrapeptide (A2pm->D-ala)) (middle of chain) <=> three disacharide linked murein units (tetrapeptide crosslinked tetrapeptide (A2pm->D-ala), one uncrosslinked tetrapaptide) (middle of chain)  (cytosol_0)
   Genes: Limosilactobacillus_frumenti_MAG_01__testmultiplegenomes.RAST.CDS.1345 or Limosilactobacillus_frumenti_MAG_01__testmultiplegenomes.RAST.CDS.1344 or Limosilactobacillus_frumenti_MAG_01__testmultiplegenomes.RAST.CDS.613

186. diacylglycerol kinase (n-C12:0) (rxn08294_c0), EC 2.7.1.107
   ATP + 1,2-Diacyl-sn-glycerol didodecanoyl => ADP + 1,2-didodecanoyl-sn-glycerol 3-phosphate  (cytosol_0)
   Genes: Limosilactobacillus_frumenti_MAG_01__testmultiplegenomes.RAST.CDS.962

187. CDP-diacylglycerol synthetase (n-C12:0) (rxn08306_c0), EC 2.7.7.41
   CTP + 1,2-didodecanoyl-sn-glycerol 3-phosphate => PPi + H+ + CDP-1,2-didodecanoylglycerol  (cytosol_0)
   Genes: Limosilactobacillus_frumenti_MAG_01__testmultiplegenomes.RAST.CDS.372

188. 8-methyl-trans-non-2-enoyl-ACP:NAD+ oxidoreductase (A-specific) (rxn05447_c0), EC 1.3.1.0
   NADH + H+ + 8-methyl-trans-non-2-enoyl-ACP => NAD + 8-methyl-nonanoyl-ACP  (cytosol_0)
   Genes: Limosilactobacillus_frumenti_MAG_01__testmultiplegenomes.RAST.CDS.496

189. Undecaprenyl-diphospho-N-acetylmuramoyl-(N-acetylglucosamine)- (rxn03409_c0), EC 6.3.1.2
   ATP + NH3 + Undecaprenyl-diphospho-N-acetylmuramoyl--N-acetylglucosamine-L-ala-D-glu-meso-2-6-diaminopimeloyl-D-ala-D-ala => ADP + Phosphate + H+ + Undecaprenyl-diphospho-N-acetylmuramoyl-(N-acetylglucosamine)-L-alanyl-D-glutaminyl-meso-2,6-diaminopimeloyl-D-alanyl-D-alanine  (cytosol_0)
   Genes: Limosilactobacillus_frumenti_MAG_01__testmultiplegenomes.RAST.CDS.673

190. rxn04133 (rxn04133_c0)
   H2O + 5-Hydroxyisourate => CO2 + H+ + Allantoin  (cytosol_0)
   Genes: unknown gene

191. 3-hydroxyacyl-[acyl-carrier-protein] dehydratase (n-C14:1) (rxn07977_c0), EC 4.2.1.61
   (R)-3-hydroxy-cis-myristol-7-eoyl-[acyl-carrier protein] <=> H2O + trans-3-cis-7-myristoleoyl-[acyl-carrier protein]  (cytosol_0)
   Genes: Limosilactobacillus_frumenti_MAG_01__testmultiplegenomes.RAST.CDS.508 or Limosilactobacillus_frumenti_MAG_01__testmultiplegenomes.RAST.CDS.500

192. stearoyl-lipoteichoic acid synthesis (n=24), linked, glucose substituted (rxn10300_c0), EC 2.4.1.52
   24 UDP-glucose + Stearoyllipoteichoic acid (n=24), linked, unsubstituted <=> 24 UDP + Stearoyllipoteichoic acid (n=24), linked, glucose substituted  (cytosol_0)
   Genes: (Limosilactobacillus_frumenti_MAG_01__testmultiplegenomes.RAST.CDS.465 or Limosilactobacillus_frumenti_MAG_01__testmultiplegenomes.RAST.CDS.1061 or Limosilactobacillus_frumenti_MAG_01__testmultiplegenomes.RAST.CDS.1062) or Limosilactobacillus_frumenti_MAG_01__testmultiplegenomes.RAST.CDS.94

193. isotetradecanoyl-Diacylglycerol kinase (rxn10255_c0), EC 2.7.1.107
   ATP + 1,2-Diisotetradecanoyl-sn-glycerol <=> ADP + 1,2-diisotetradecanoyl-sn-glycerol 3-phosphate  (cytosol_0)
   Genes: Limosilactobacillus_frumenti_MAG_01__testmultiplegenomes.RAST.CDS.962

194. isotetradecanoyl-phosphatidate cytidylyltransferase (rxn10222_c0), EC 2.7.7.41
   CTP + 1,2-diisotetradecanoyl-sn-glycerol 3-phosphate => PPi + H+ + CDP-1,2-diisotetradecanoylglycerol  (cytosol_0)
   Genes: Limosilactobacillus_frumenti_MAG_01__testmultiplegenomes.RAST.CDS.372

195. polyphosphate kinase (rxn00104_c0), EC 2.7.4.1
   ATP + PPi + H+ <=> ADP + Triphosphate  (cytosol_0)
   Genes: Limosilactobacillus_frumenti_MAG_01__testmultiplegenomes.RAST.CDS.954

196. adenylate kinase (Inorganic triphosphate) (rxn10052_c0)
   AMP + Triphosphate <=> ADP + PPi  (cytosol_0)
   Genes: Limosilactobacillus_frumenti_MAG_01__testmultiplegenomes.RAST.CDS.1286

197. diacylglycerol kinase (n-C14:0) (rxn08295_c0), EC 2.7.1.107
   ATP + 1,2-Diacyl-sn-glycerol ditetradecanoyl => ADP + 1,2-ditetradecanoyl-sn-glycerol 3-phosphate  (cytosol_0)
   Genes: Limosilactobacillus_frumenti_MAG_01__testmultiplegenomes.RAST.CDS.962

198. CDP-diacylglycerol synthetase (n-C14:0) (rxn08307_c0), EC 2.7.7.41
   CTP + 1,2-ditetradecanoyl-sn-glycerol 3-phosphate => PPi + H+ + CDP-1,2-ditetradecanoylglycerol  (cytosol_0)
   Genes: Limosilactobacillus_frumenti_MAG_01__testmultiplegenomes.RAST.CDS.372

199. 4-(phosphonooxy)threonine:NAD oxidoreductase (rxn11663_c0), EC 1.1.1.262
   NAD + 4-(Phosphonooxy)-threonine => NADH + CO2 + 3-Amino-2-oxopropyl phosphate  (cytosol_0)
   Genes: Limosilactobacillus_frumenti_MAG_01__testmultiplegenomes.RAST.CDS.309

200. diacylglycerol kinase (n-C16:1) (rxn08298_c0), EC 2.7.1.107
   ATP + 1,2-Diacyl-sn-glycerol dihexadec-9-enoyl => ADP + 1,2-dihexadec-9-enoyl-sn-glycerol 3-phosphate  (cytosol_0)
   Genes: Limosilactobacillus_frumenti_MAG_01__testmultiplegenomes.RAST.CDS.962

201. CDP-diacylglycerol synthetase (n-C16:1) (rxn08310_c0), EC 2.7.7.41
   CTP + 1,2-dihexadec-9-enoyl-sn-glycerol 3-phosphate => PPi + H+ + CDP-1,2-dihexadec-9-enoylglycerol  (cytosol_0)
   Genes: Limosilactobacillus_frumenti_MAG_01__testmultiplegenomes.RAST.CDS.372

202. RXN-13329 (rxn23589_c0)
   NH3 + Glyoxalate => H2O + Iminoglycine  (cytosol_0)
   Genes: unknown gene

203. enterobactin Fe(III) binding (spontaneous) (rxn08502_e0)
   Enterobactin + fe3 => Fe-enterochlin  (extracellular_0)
   Genes: unknown gene

204. O-Succinylbenzoyl-CoA 1,4-dihydroxy-2-naphthoate-lyase (rxn02898_c0), EC 4.1.3.36
   Succinylbenzoyl-CoA => 1-4-Dihydroxy-2-naphthoate + CoA  (cytosol_0)
   Genes: unknown gene

205. menaquinone biosynthesis protein related (rxn04675_c0), EC 2.5.1.64, 4.1.1.71, 4.1.3.-
   H+ + 2-Oxoglutarate + Isochorismate => SHCHC + CO2 + Pyruvate  (cytosol_0)
   Genes: unknown gene

206. rxn12008 (rxn12008_c0), EC 2.5.1.-
   Isopentenyldiphosphate + all-trans-Heptaprenyl diphosphate => PPi + Farnesylfarnesylgeraniol + H+  (cytosol_0)
   Genes: unknown gene

207. Adenosine 3 5 bisphosphate 3 phosphohydrolase (rxn00137_c0), EC 3.1.3.7
   Adenosine 3-5-bisphosphate + H2O => AMP + Phosphate  (cytosol_0)
   Genes: unknown gene

208. LPS heptose kinase I (LPS core synthesis) (rxn08708_c0)
   heptosyl-heptosyl-kdo2-lipidA + ATP => 4 H+ + ADP + phospho-heptosyl-heptosyl-kdo2-lipidA  (cytosol_0)
   Genes: unknown gene

209. heptosyltransferase III (LPS core synthesis) (rxn08712_c0)
   phospho-heptosyl-heptosyl-kdo2-lipidA + ADP-L-glycero-D-manno-heptose => ADP + heptosyl-phospho-heptosyl-heptosyl-kdo2-lipidA  (cytosol_0)
   Genes: unknown gene

210. LPS heptose kinase II (LPS core synthesis) (rxn08709_c0)
   heptosyl-phospho-heptosyl-heptosyl-kdo2-lipidA + ATP => phospho-heptosyl-phospho-heptosyl-heptosyl-kdo2-lipidA + ADP + H+  (cytosol_0)
   Genes: unknown gene

211. 3-deoxy-D-manno-octulosonic acid transferase III (LPS core biosynthesis) (rxn08954_c0)
   CMP-KDO + phospho-heptosyl-phospho-heptosyl-heptosyl-kdo2-lipidA => kdo-phospho-heptosyl-phospho-heptosyl-heptosyl-kdo2-lipidA + H+ + CMP  (cytosol_0)
   Genes: unknown gene

212. rhamnosyltransferase I (LPS core biosynthesis) (rxn09225_c0)
   4 H+ + kdo-phospho-heptosyl-phospho-heptosyl-heptosyl-kdo2-lipidA + dTDP-rhamnose => inner core oligosaccharide lipid A + dTDP  (cytosol_0)
   Genes: unknown gene

213. glucosyltransferase I (LPS core synthesis) (rxn08618_c0)
   UDP-glucose + inner core oligosaccharide lipid A => glucosyl-inner core oligosaccharide lipid A + 4 H+ + UDP  (cytosol_0)
   Genes: unknown gene

214. galactosyltransferase I (LPS core synthesis) (rxn08583_c0)
   UDP-glucose + glucosyl-inner core oligosaccharide lipid A => galactosyl-glucosyl-inner core oligosaccharide lipid A + UDP  (cytosol_0)
   Genes: unknown gene

215. glucosyltransferase II (LPS core synthesis) (rxn08619_c0)
   UDP-glucose + galactosyl-glucosyl-inner core oligosaccharide lipid A => glucosyl-galactosyl-glucosyl-inner core oligosaccharide lipid A + UDP  (cytosol_0)
   Genes: unknown gene

216. glucosyltransferase III (LPS core synthesis) (rxn08620_c0)
   glucosyl-galactosyl-glucosyl-inner core oligosaccharide lipid A + UDP-glucose => glucosyl-glucosyl-galactosyl-glucosyl-inner core oligosaccharide lipid A + UDP  (cytosol_0)
   Genes: unknown gene

217. heptosyltransferase IV (LPS core synthesis) (rxn08713_c0)
   ADP-L-glycero-D-manno-heptose + glucosyl-glucosyl-galactosyl-glucosyl-inner core oligosaccharide lipid A => core oligosaccharide lipid A + ADP  (cytosol_0)
   Genes: unknown gene

218. biotin-carboxyl-carrier-protein:carbon-dioxide ligase (ADP-forming) (rxn06672_c0), EC 6.3.4.14
   ATP + H2CO3 + Holo-[carboxylase] => ADP + Phosphate + H+ + Carboxybiotin-carboxyl-carrier protein  (cytosol_0)
   Genes: Limosilactobacillus_frumenti_MAG_01__testmultiplegenomes.RAST.CDS.499 and Limosilactobacillus_frumenti_MAG_01__testmultiplegenomes.RAST.CDS.501

219. Acetyl-CoA:carbon-dioxide ligase (ADP-forming) (rxn06673_c0), EC 6.4.1.2
   Acetyl-CoA + Carboxybiotin-carboxyl-carrier protein => Malonyl-CoA + Holo-[carboxylase]  (cytosol_0)
   Genes: Limosilactobacillus_frumenti_MAG_01__testmultiplegenomes.RAST.CDS.497 and Limosilactobacillus_frumenti_MAG_01__testmultiplegenomes.RAST.CDS.498